One subsystem of Oribacterium_sp._P6A1_[OrispP6A1_FD]-draft (thh32/MiMiC2), a genome-scale metabolic model of Oribacterium sp. P6A1: 5 reactions and 2 genes.

- ATP + H2CO3 + Propionyl-CoA -> Phosphate + H+ + ADP + D-methylmalonyl-CoA in the cytosol. Propanoyl-CoA:carbon-dioxide ligase (ADP-forming) (EC 6.4.1.3), encoded by scaffold00002_68250_69590 and scaffold00013_65523_66872. KEGG R01859; MetaNetX MNXR103100.
- Acetyl-CoA + carboxybiotin -> Malonyl-CoA + BIOT in the cytosol. Acetyl-CoA carbon-dioxide ligase (EC 2.1.3.15), encoded by scaffold00002_68250_69590 and scaffold00013_65523_66872.
- 4 H+ + ATP + H2CO3 + Butyryl-CoA -> Phosphate + ADP + Ethylmalonyl-CoA in the cytosol. butanoyl-CoA:carbon-dioxide ligase (ADP-forming) (EC 6.4.1.3), encoded by scaffold00002_68250_69590 and scaffold00013_65523_66872. KEGG R08924; MetaNetX MNXR112415.
- ATP + H2CO3 + Holo-[carboxylase] -> Phosphate + H+ + ADP + Carboxybiotin-carboxyl-carrier protein in the cytosol. biotin-carboxyl-carrier-protein:carbon-dioxide ligase (ADP-forming) (EC 6.3.4.14), encoded by scaffold00002_68250_69590 and scaffold00013_65523_66872. KEGG R04385; MetaNetX MNXR96330.
- Acetyl-CoA + Carboxybiotin-carboxyl-carrier protein -> Malonyl-CoA + Holo-[carboxylase] in the cytosol. Acetyl-CoA:carbon-dioxide ligase (ADP-forming) (EC 2.1.3.15), encoded by scaffold00002_68250_69590 and scaffold00013_65523_66872. KEGG R04386; MetaNetX MNXR95220.

Subsystem: 3-hydroxypropanoate cycle